Valine, leucine and isoleucine degradation in Prevotella sp. UBA641 (metagenomic species pangenome msp_1263c)
Subsystem of Gut microbiome atlas model msp_1263c, a genome-scale metabolic model of Prevotella sp. UBA641 (metagenomic species pangenome msp_1263c). It holds 6 reactions.
The model file names no subsystems; reactions are grouped by the subsystem or pathway that their identifiers have in BiGG, VMH, KEGG or MetaCyc, so a group may be only a fragment of its pathway.

- 2-Oxoglutarate + L-Leucine ⇌ L-Glutamate + 4MOP in the cytosol. L-Leucine:2-oxoglutarate aminotransferase (EC 2.6.1.42, 2.6.1.6, 2.6.1.67), no gene assigned.
- 2-Oxoglutarate + L-Valine ⇌ L-Glutamate + 3-Methyl-2-oxobutanoate in the cytosol. L-Valine:2-oxoglutarate aminotransferase (EC 2.6.1.42, 2.6.1.6), no gene assigned.
- 2-Oxoglutarate + L-Isoleucine ⇌ L-Glutamate + 3MOP in the cytosol. L-Isoleucine:2-oxoglutarate aminotransferase (EC 2.6.1.42), no gene assigned.
- ATP + Propionyl-CoA + H2CO3 → ADP + Phosphate + H+ + D-methylmalonyl-CoA in the cytosol. Propanoyl-CoA:carbon-dioxide ligase (ADP-forming) (EC 6.4.1.3), no gene assigned.
- L-methylmalonyl-CoA ⇌ D-methylmalonyl-CoA in the cytosol. (R)-2-Methyl-3-oxopropanoyl-CoA 2-epimerase (EC 5.1.99.1), no gene assigned.
- FADH2 + Dimethylacryloyl-CoA → FAD + Isovaleryl-CoA in the cytosol. 3-Methylbutanoyl-CoA:(acceptor) 2,3-oxidoreductase (EC 1.3.99.3, 1.3.99.10), no gene assigned.